Biosynthesis of cofactors - Flagellimonas oceani
KEGG pathway mut01240
Organism: Flagellimonas oceani (Prokaryotes > Bacteria > Bacteroidota > Flagellimonas)
Projected from a reference pathway through KEGG orthologs, so not all of it need apply to this organism.
Class: Pathway map

Heme biosynthesis, plants and bacteria, glutamate => heme (module M00121, complete in this genome):
1) L-Glutamate => L-Glutamyl-tRNA(Glu). tRNA(Glu) + L-Glutamate + ATP <=> L-Glutamyl-tRNA(Glu) + Diphosphate + AMP (R05578, EC 6.1.1.17). Catalysed by glutamyl-tRNA synthetase: GVT53_17305.
2) L-Glutamyl-tRNA(Glu) => (S)-4-Amino-5-oxopentanoate. L-Glutamyl-tRNA(Glu) + NADPH + H+ <=> (S)-4-Amino-5-oxopentanoate + tRNA(Glu) + NADP+ (R04109, EC 1.2.1.70). Catalysed by glutamyl-tRNA reductase: hemA (GVT53_18085).
3) (S)-4-Amino-5-oxopentanoate => 5-Aminolevulinate. 5-Aminolevulinate <=> (S)-4-Amino-5-oxopentanoate (R02272, EC 5.4.3.8). Catalysed by glutamate-1-semialdehyde 2,1-aminomutase: hemL (GVT53_14440).
4) 5-Aminolevulinate => Porphobilinogen. 2 5-Aminolevulinate <=> Porphobilinogen + 2 H2O (R00036, EC 4.2.1.24). Catalysed by porphobilinogen synthase: hemB (GVT53_18050).
5) Porphobilinogen => Hydroxymethylbilane. 4 Porphobilinogen + H2O <=> Hydroxymethylbilane + 4 Ammonia (R00084, EC 2.5.1.61). Catalysed by hydroxymethylbilane synthase: hemC (GVT53_18080).
6) Hydroxymethylbilane => Uroporphyrinogen III. Hydroxymethylbilane <=> Uroporphyrinogen III + H2O (R03165, EC 4.2.1.75). Catalysed by uroporphyrinogen-III synthase: GVT53_15395, GVT53_18075.
7) Uroporphyrinogen III => Coproporphyrinogen III. Uroporphyrinogen III <=> Coproporphyrinogen III + 4 CO2 (R03197, EC 4.1.1.37). Catalysed by uroporphyrinogen decarboxylase: hemE (GVT53_18070).
8) Coproporphyrinogen III => Protoporphyrinogen IX. Coproporphyrinogen III + Oxygen <=> Protoporphyrinogen IX + 2 CO2 + 2 H2O (R03220, EC 1.3.3.3). Catalysed by coproporphyrinogen III oxidase: hemF (GVT53_18060). Alternatively: Coproporphyrinogen III + 2 S-Adenosyl-L-methionine <=> Protoporphyrinogen IX + 2 CO2 + 2 L-Methionine + 2 5'-Deoxyadenosine (R06895, EC 1.3.98.3). Catalysed by oxygen-independent coproporphyrinogen III oxidase: hemN (GVT53_20335).
9) Protoporphyrinogen IX => Protoporphyrin. Protoporphyrinogen IX + 3 Acceptor <=> Protoporphyrin + 3 Reduced acceptor (R12605, EC 1.3.99.-). Catalysed by protoporphyrinogen IX oxidase: GVT53_18175.
10) Protoporphyrin => Heme. Protoporphyrin + Fe2+ <=> Heme + 2 H+ (R00310, EC 4.98.1.1). Catalysed by protoporphyrin/coproporphyrin ferrochelatase: hemH (GVT53_18110).

Pyrimidine ribonucleotide biosynthesis, UMP => UDP/UTP,CDP/CTP (module M00052, complete in this genome):
1) UMP <=> UDP. ATP + UMP <=> ADP + UDP (R00158, EC 2.7.4.22). Catalysed by uridylate kinase: GVT53_20505.
2) UDP <=> UTP. ATP + UDP <=> ADP + UTP (R00156, EC 2.7.4.6). Catalysed by nucleoside-diphosphate kinase: GVT53_11000.
3) UTP => CTP. ATP + UTP + Ammonia <=> ADP + Orthophosphate + CTP (R00571, EC 6.3.4.2). Catalysed by CTP synthase: GVT53_03235. Alternatively: ATP + UTP + L-Glutamine + H2O <=> ADP + Orthophosphate + CTP + L-Glutamate (R00573, EC 6.3.4.2). Catalysed by CTP synthase: GVT53_03235.
4) CTP <=> CDP. ATP + CDP <=> ADP + CTP (R00570, EC 2.7.4.6). Catalysed by nucleoside-diphosphate kinase: GVT53_11000.

Coenzyme A biosynthesis, pantothenate => CoA (module M00120, complete in this genome):
1) Pantothenate => D-4'-Phosphopantothenate. ATP + Pantothenate <=> ADP + D-4'-Phosphopantothenate (R03018, EC 2.7.1.33). Catalysed by type III pantothenate kinase: GVT53_14910.
2) D-4'-Phosphopantothenate => (R)-4'-Phosphopantothenoyl-L-cysteine. CTP + D-4'-Phosphopantothenate + L-Cysteine <=> CMP + Diphosphate + (R)-4'-Phosphopantothenoyl-L-cysteine (R04231, EC 6.3.2.5). Catalysed by phosphopantothenoylcysteine decarboxylase / phosphopantothenate---cysteine ligase: coaBC (GVT53_08735).
3) (R)-4'-Phosphopantothenoyl-L-cysteine => Pantetheine 4'-phosphate. (R)-4'-Phosphopantothenoyl-L-cysteine <=> Pantetheine 4'-phosphate + CO2 (R03269, EC 4.1.1.36). Catalysed by phosphopantothenoylcysteine decarboxylase / phosphopantothenate---cysteine ligase: coaBC.
4) Pantetheine 4'-phosphate => Dephospho-CoA. ATP + Pantetheine 4'-phosphate <=> Diphosphate + Dephospho-CoA (R03035, EC 2.7.7.3). Catalysed by pantetheine-phosphate adenylyltransferase: coaD (GVT53_01490).
5) Dephospho-CoA => CoA. ATP + Dephospho-CoA <=> ADP + CoA (R00130, EC 2.7.1.24). Catalysed by dephospho-CoA kinase: GVT53_08705.

Adenine ribonucleotide biosynthesis, IMP => ADP,ATP (module M00049, complete in this genome):
1) IMP => N6-(1,2-Dicarboxyethyl)-AMP. GTP + IMP + L-Aspartate <=> GDP + Orthophosphate + N6-(1,2-Dicarboxyethyl)-AMP (R01135, EC 6.3.4.4). Catalysed by adenylosuccinate synthase: GVT53_11065, GVT53_17115.
2) N6-(1,2-Dicarboxyethyl)-AMP => AMP. N6-(1,2-Dicarboxyethyl)-AMP <=> Fumarate + AMP (R01083, EC 4.3.2.2). Catalysed by adenylosuccinate lyase: purB (GVT53_09100).
3) AMP => ADP. ATP + AMP <=> 2 ADP (R00127, EC 2.7.4.3). Catalysed by adenylate kinase: GVT53_13735.
4) ADP => ATP. ATP + NDP <=> ADP + Nucleoside triphosphate (R00331, EC 2.7.4.6). Catalysed by nucleoside-diphosphate kinase: GVT53_11000.

C1-unit interconversion, prokaryotes (module M00140, complete in this genome):
1) Tetrahydrofolate => 5,10-Methylenetetrahydrofolate. 5,10-Methylenetetrahydrofolate + Glycine + H2O <=> Tetrahydrofolate + L-Serine (R00945, EC 2.1.2.1). Catalysed by glycine hydroxymethyltransferase: GVT53_08565.
2) 5,10-Methylenetetrahydrofolate <=> 5,10-Methenyltetrahydrofolate. 5,10-Methylenetetrahydrofolate + NADP+ <=> 5,10-Methenyltetrahydrofolate + NADPH (R01220, EC 1.5.1.5). Catalysed by methylenetetrahydrofolate dehydrogenase (NADP+) / methenyltetrahydrofolate cyclohydrolase: folD (GVT53_13355).
3) 5,10-Methenyltetrahydrofolate <=> 10-Formyltetrahydrofolate. 5,10-Methenyltetrahydrofolate + H2O <=> 10-Formyltetrahydrofolate + H+ (R01655, EC 3.5.4.9). Catalysed by methylenetetrahydrofolate dehydrogenase (NADP+) / methenyltetrahydrofolate cyclohydrolase: folD.
4) 10-Formyltetrahydrofolate => Tetrahydrofolate. Tetrahydrofolate + Formate + ATP <=> ADP + Orthophosphate + 10-Formyltetrahydrofolate (R00943, EC 6.3.4.3). Catalysed by formate--tetrahydrofolate ligase: GVT53_15855.

Lipoic acid biosynthesis, plants and bacteria, octanoyl-ACP => dihydrolipoyl-E2/H (module M00881, complete in this genome):
1) Octanoyl-[acp] => [Lipoyl-carrier protein E2]-N6-octanoyl-L-lysine. Octanoyl-[acp] + Lipoyl-carrier protein E2 <=> [Lipoyl-carrier protein E2]-N6-octanoyl-L-lysine + Acyl-carrier protein (R12427, EC 2.3.1.181). Catalysed by lipoyl(octanoyl) transferase: lipB (GVT53_14295).
2) [Lipoyl-carrier protein E2]-N6-octanoyl-L-lysine => Enzyme N6-(dihydrolipoyl)lysine. [Lipoyl-carrier protein E2]-N6-octanoyl-L-lysine + [Fe-S] cluster scaffold protein carrying a [4Fe-4S]2+ cluster + 2 S-Adenosyl-L-methionine + 2 Reduced [2Fe-2S] ferredoxin + 8 H+ <=> Enzyme N6-(dihydrolipoyl)lysine + [Fe-S] cluster scaffold protein + 2 Hydrogen sulfide + 4 Fe2+ + 2 L-Methionine + 2 5'-Deoxyadenosine + 2 Oxidized [2Fe-2S] ferredoxin (R12423, EC 2.8.1.8). Catalysed by lipoyl synthase: lipA (GVT53_01355).
3) From the substrate of step 1: Octanoyl-[acp] => [Glycine cleavage system H]-N6-octanoyl-L-lysine. Octanoyl-[acp] + Glycine cleavage system H <=> [Glycine cleavage system H]-N6-octanoyl-L-lysine + Acyl-carrier protein (R12428, EC 2.3.1.181). Catalysed by lipoyl(octanoyl) transferase: lipB.
4) [Glycine cleavage system H]-N6-octanoyl-L-lysine => Dihydrolipoylprotein. [Glycine cleavage system H]-N6-octanoyl-L-lysine + [Fe-S] cluster scaffold protein carrying a [4Fe-4S]2+ cluster + 2 S-Adenosyl-L-methionine + 2 Reduced [2Fe-2S] ferredoxin + 8 H+ <=> Dihydrolipoylprotein + [Fe-S] cluster scaffold protein + 2 Hydrogen sulfide + 4 Fe2+ + 2 L-Methionine + 2 5'-Deoxyadenosine + 2 Oxidized [2Fe-2S] ferredoxin (R12424, EC 2.8.1.8). Catalysed by lipoyl synthase: lipA.

Riboflavin biosynthesis, plants and bacteria, GTP => riboflavin/FMN/FAD (module M00125, partly present):
1) GTP => 2,5-Diamino-6-(5-phospho-D-ribosylamino)pyrimidin-4(3H)-one. GTP + 4 H2O <=> Formate + 2,5-Diamino-6-(5-phospho-D-ribosylamino)pyrimidin-4(3H)-one + 2 Orthophosphate (R00425, EC 3.5.4.25). Catalysed by 3,4-dihydroxy 2-butanone 4-phosphate synthase / GTP cyclohydrolase II: ribB (GVT53_08310).
2) 2,5-Diamino-6-(5-phospho-D-ribosylamino)pyrimidin-4(3H)-one => 5-Amino-6-(5'-phosphoribosylamino)uracil. 2,5-Diamino-6-(5-phospho-D-ribosylamino)pyrimidin-4(3H)-one + H2O <=> 5-Amino-6-(5'-phosphoribosylamino)uracil + Ammonia (R03459, EC 3.5.4.26). Catalysed by diaminohydroxyphosphoribosylaminopyrimidine deaminase / 5-amino-6-(5-phosphoribosylamino)uracil reductase: ribD (GVT53_08800).
3) 5-Amino-6-(5'-phosphoribosylamino)uracil => 5-Amino-6-(5'-phospho-D-ribitylamino)uracil. 5-Amino-6-(5'-phospho-D-ribitylamino)uracil + NADP+ <=> 5-Amino-6-(5'-phosphoribosylamino)uracil + NADPH + H+ (R03458, EC 1.1.1.193). Catalysed by diaminohydroxyphosphoribosylaminopyrimidine deaminase / 5-amino-6-(5-phosphoribosylamino)uracil reductase: ribD.
4) 5-Amino-6-(5'-phospho-D-ribitylamino)uracil => 5-Amino-6-(1-D-ribitylamino)uracil. Reaction R07280. No gene is listed for this step.
5) New starting compound: D-Ribulose 5-phosphate => L-3,4-Dihydroxybutan-2-one 4-phosphate. D-Ribulose 5-phosphate <=> L-3,4-Dihydroxybutan-2-one 4-phosphate + Formate (R07281, EC 4.1.99.12). Catalysed by 3,4-dihydroxy 2-butanone 4-phosphate synthase / GTP cyclohydrolase II: ribB.
6) 5-Amino-6-(1-D-ribitylamino)uracil + L-3,4-Dihydroxybutan-2-one 4-phosphate => 6,7-Dimethyl-8-(D-ribityl)lumazine. 5-Amino-6-(1-D-ribitylamino)uracil + L-3,4-Dihydroxybutan-2-one 4-phosphate <=> 6,7-Dimethyl-8-(D-ribityl)lumazine + 2 H2O + Orthophosphate (R04457, EC 2.5.1.78). Catalysed by 6,7-dimethyl-8-ribityllumazine synthase: GVT53_10975.
7) 6,7-Dimethyl-8-(D-ribityl)lumazine => Riboflavin. 2 6,7-Dimethyl-8-(D-ribityl)lumazine <=> Riboflavin + 5-Amino-6-(1-D-ribitylamino)uracil (R00066, EC 2.5.1.9). Catalysed by riboflavin synthase: GVT53_16630.
8) Riboflavin => FMN. ATP + Riboflavin <=> ADP + FMN (R00549, EC 2.7.1.26). Catalysed by riboflavin kinase / FMN adenylyltransferase: GVT53_19075.
9) FMN => FAD. ATP + FMN <=> Diphosphate + FAD (R00161, EC 2.7.7.2). Catalysed by riboflavin kinase / FMN adenylyltransferase: GVT53_19075.

Pimeloyl-ACP biosynthesis, BioC-BioH pathway, malonyl-ACP => pimeloyl-ACP (module M00572, partly present):
1) Malonyl-[acyl-carrier protein] => Malonyl-[acp] methyl ester. Reaction R09543. No gene is listed for this step.
2) Malonyl-[acp] methyl ester => 3-Ketoglutaryl-[acp] methyl ester. Malonyl-[acp] methyl ester + Malonyl-[acyl-carrier protein] <=> 3-Ketoglutaryl-[acp] methyl ester + CO2 + Acyl-carrier protein (R10115, EC 2.3.1.179, 2.3.1.41). Catalysed by 3-oxoacyl-[acyl-carrier-protein] synthase I: GVT53_13925; 3-oxoacyl-[acyl-carrier-protein] synthase II: fabF (GVT53_16365).
3) 3-Ketoglutaryl-[acp] methyl ester => 3-Hydroxyglutaryl-[acp] methyl ester. 3-Ketoglutaryl-[acp] methyl ester + NADPH + H+ <=> 3-Hydroxyglutaryl-[acp] methyl ester + NADP+ (R10116, EC 1.1.1.100). Catalysed by 3-oxoacyl-[acyl-carrier protein] reductase: GVT53_02230, GVT53_02240, GVT53_04555, GVT53_06650, fabG (GVT53_07370), GVT53_13700, GVT53_18475.
4) 3-Hydroxyglutaryl-[acp] methyl ester => Enoylglutaryl-[acp] methyl ester. 3-Hydroxyglutaryl-[acp] methyl ester <=> Enoylglutaryl-[acp] methyl ester + H2O (R10117, EC 4.2.1.59). Catalysed by 3-hydroxyacyl-[acyl-carrier-protein] dehydratase: GVT53_13930.
5) Enoylglutaryl-[acp] methyl ester => Glutaryl-[acp] methyl ester. Enoylglutaryl-[acp] methyl ester + NADPH + H+ <=> Glutaryl-[acp] methyl ester + NADP+ (R10118, EC 1.3.1.10). Catalysed by enoyl-[acyl-carrier protein] reductase I: GVT53_08720.
6) Glutaryl-[acp] methyl ester => 3-Ketopimeloyl-[acp] methyl ester. Glutaryl-[acp] methyl ester + Malonyl-[acyl-carrier protein] <=> 3-Ketopimeloyl-[acp] methyl ester + CO2 + Acyl-carrier protein (R10119, EC 2.3.1.179, 2.3.1.41). Catalysed by 3-oxoacyl-[acyl-carrier-protein] synthase I: GVT53_13925; 3-oxoacyl-[acyl-carrier-protein] synthase II: fabF.
7) 3-Ketopimeloyl-[acp] methyl ester => 3-Hydroxypimeloyl-[acp] methyl ester. 3-Ketopimeloyl-[acp] methyl ester + NADPH + H+ <=> 3-Hydroxypimeloyl-[acp] methyl ester + NADP+ (R10120, EC 1.1.1.100). Catalysed by 3-oxoacyl-[acyl-carrier protein] reductase: GVT53_02230, GVT53_02240, GVT53_04555, GVT53_06650, fabG, GVT53_13700, GVT53_18475.
8) 3-Hydroxypimeloyl-[acp] methyl ester => Enoylpimeloyl-[acp] methyl ester. 3-Hydroxypimeloyl-[acp] methyl ester <=> Enoylpimeloyl-[acp] methyl ester + H2O (R10121, EC 4.2.1.59). Catalysed by 3-hydroxyacyl-[acyl-carrier-protein] dehydratase: GVT53_13930.
9) Enoylpimeloyl-[acp] methyl ester => Pimeloyl-[acyl-carrier protein] methyl ester. Enoylpimeloyl-[acp] methyl ester + NADPH + H+ <=> Pimeloyl-[acyl-carrier protein] methyl ester + NADP+ (R10122, EC 1.3.1.10). Catalysed by enoyl-[acyl-carrier protein] reductase I: GVT53_08720.
10) Pimeloyl-[acyl-carrier protein] methyl ester => Pimeloyl-[acyl-carrier protein]. Reaction R09725. No gene is listed for this step.

Tetrahydrofolate biosynthesis, GTP => THF (module M00126, partly present):
1) GTP => Formamidopyrimidine nucleoside triphosphate. GTP + H2O <=> Formamidopyrimidine nucleoside triphosphate (R00428, EC 3.5.4.16). Catalysed by GTP cyclohydrolase IA: folE (GVT53_07155), folE (GVT53_12710).
2) Formamidopyrimidine nucleoside triphosphate => 2,5-Diaminopyrimidine nucleoside triphosphate. Formamidopyrimidine nucleoside triphosphate + H2O <=> 2,5-Diaminopyrimidine nucleoside triphosphate + Formate (R05046, EC 3.5.4.16). Catalysed by GTP cyclohydrolase IA: folE.
3) 2,5-Diaminopyrimidine nucleoside triphosphate <=> 2,5-Diamino-6-(5'-triphosphoryl-3',4'-trihydroxy-2'-oxopentyl)-amino-4-oxopyrimidine (R05048, EC 3.5.4.16). Catalysed by GTP cyclohydrolase IA: folE.
4) 2,5-Diamino-6-(5'-triphosphoryl-3',4'-trihydroxy-2'-oxopentyl)-amino-4-oxopyrimidine => 7,8-Dihydroneopterin 3'-triphosphate. 7,8-Dihydroneopterin 3'-triphosphate + H2O <=> 2,5-Diamino-6-(5'-triphosphoryl-3',4'-trihydroxy-2'-oxopentyl)-amino-4-oxopyrimidine (R04639, EC 3.5.4.16). Catalysed by GTP cyclohydrolase IA: folE.
5) 7,8-Dihydroneopterin 3'-triphosphate => Dihydroneopterin phosphate. Reaction R04638. No gene is listed for this step.
6) Dihydroneopterin phosphate => 7,8-Dihydroneopterin. Reaction R04621. No gene is listed for this step.
- Alternative to steps 5-6: 7,8-Dihydroneopterin 3'-triphosphate => 7,8-Dihydroneopterin. 7,8-Dihydroneopterin 3'-triphosphate + 3 H2O <=> 7,8-Dihydroneopterin + 3 Orthophosphate (R04620, EC 3.1.3.1). Catalysed by alkaline phosphatase: GVT53_02075, GVT53_02080, GVT53_10600, GVT53_19120; alkaline phosphatase D: GVT53_11005.
7) 7,8-Dihydroneopterin => 6-(Hydroxymethyl)-7,8-dihydropterin. 7,8-Dihydroneopterin <=> Glycolaldehyde + 6-(Hydroxymethyl)-7,8-dihydropterin (R03504, EC 4.1.2.25). Catalysed by 7,8-dihydroneopterin aldolase/epimerase/oxygenase: folB (GVT53_17255).
8) 6-(Hydroxymethyl)-7,8-dihydropterin => 6-Hydroxymethyl-7,8-dihydropterin diphosphate. Reaction R03503. No gene is listed for this step.
9) From the product of step 7: 6-(Hydroxymethyl)-7,8-dihydropterin => Dihydropteroate. 6-(Hydroxymethyl)-7,8-dihydropterin + 4-Aminobenzoate <=> Dihydropteroate + H2O (R03066, EC 2.5.1.15). Catalysed by dihydropteroate synthase: folP (GVT53_12620).
10) From the product of step 8: 6-Hydroxymethyl-7,8-dihydropterin diphosphate => Dihydropteroate. 6-Hydroxymethyl-7,8-dihydropterin diphosphate + 4-Aminobenzoate <=> Diphosphate + Dihydropteroate (R03067, EC 2.5.1.15). Catalysed by dihydropteroate synthase: folP.
11) Dihydropteroate => Dihydrofolate. ATP + Dihydropteroate + L-Glutamate <=> ADP + Orthophosphate + Dihydrofolate (R02237, EC 6.3.2.12, 6.3.2.17). Catalysed by dihydrofolate synthase / folylpolyglutamate synthase: GVT53_14175.
12) Dihydrofolate <=> Tetrahydrofolate. Tetrahydrofolate + NAD+ <=> Dihydrofolate + NADH + H+ (R00936, EC 1.5.1.3). Catalysed by dihydrofolate reductase: GVT53_00225. Alternatively: Tetrahydrofolate + NADP+ <=> Dihydrofolate + NADPH + H+ (R00939, EC 1.5.1.3). Catalysed by dihydrofolate reductase: GVT53_00225.

Menaquinone biosynthesis, chorismate (+ polyprenyl-PP) => menaquinol (module M00116, partly present):
1) Chorismate <=> Isochorismate. Reaction R01717. No gene is listed for this step.
2) Isochorismate => 2-Succinyl-5-enolpyruvyl-6-hydroxy-3-cyclohexene-1-carboxylate. Isochorismate + 2-Oxoglutarate <=> 2-Succinyl-5-enolpyruvyl-6-hydroxy-3-cyclohexene-1-carboxylate + CO2 (R08165, EC 2.2.1.9). Catalysed by 2-succinyl-5-enolpyruvyl-6-hydroxy-3-cyclohexene-1-carboxylate synthase: menD (GVT53_06770).
3) 2-Succinyl-5-enolpyruvyl-6-hydroxy-3-cyclohexene-1-carboxylate => (1R,6R)-6-Hydroxy-2-succinylcyclohexa-2,4-diene-1-carboxylate. Reaction R08166. No gene is listed for this step.
4) (1R,6R)-6-Hydroxy-2-succinylcyclohexa-2,4-diene-1-carboxylate => 2-Succinylbenzoate. 2-Succinylbenzoate + H2O <=> (1R,6R)-6-Hydroxy-2-succinylcyclohexa-2,4-diene-1-carboxylate (R04031, EC 4.2.1.113). Catalysed by o-succinylbenzoate synthase: GVT53_06805.
5) 2-Succinylbenzoate => 2-Succinylbenzoyl-CoA. ATP + 2-Succinylbenzoate + CoA <=> AMP + Diphosphate + 2-Succinylbenzoyl-CoA (R04030, EC 6.2.1.26). Catalysed by o-succinylbenzoate---CoA ligase: GVT53_06815.
6) 2-Succinylbenzoyl-CoA => 1,4-Dihydroxy-2-naphthoyl-CoA. 2-Succinylbenzoyl-CoA <=> 1,4-Dihydroxy-2-naphthoyl-CoA + H2O (R07263, EC 4.1.3.36). Catalysed by naphthoate synthase: GVT53_07710.
7) 1,4-Dihydroxy-2-naphthoyl-CoA => 1,4-Dihydroxy-2-naphthoate. 1,4-Dihydroxy-2-naphthoyl-CoA + H2O <=> 1,4-Dihydroxy-2-naphthoate + CoA (R07262, EC 3.1.2.28). Catalysed by 1,4-dihydroxy-2-naphthoyl-CoA hydrolase: GVT53_06760.
8) 1,4-Dihydroxy-2-naphthoate + all-trans-Polyprenyl diphosphate => Demethylmenaquinol. all-trans-Polyprenyl diphosphate + 1,4-Dihydroxy-2-naphthoate <=> Demethylmenaquinol + Diphosphate + CO2 (R10757, EC 2.5.1.74). Catalysed by 1,4-dihydroxy-2-naphthoate polyprenyltransferase: menA (GVT53_06790).
9) Demethylmenaquinol => Menaquinol. Demethylmenaquinol + S-Adenosyl-L-methionine <=> Menaquinol + S-Adenosyl-L-homocysteine (R09736, EC 2.1.1.163). Catalysed by demethylmenaquinone methyltransferase / 2-methoxy-6-polyprenyl-1,4-benzoquinol methylase: ubiE (GVT53_01075).

Siroheme biosynthesis, glutamyl-tRNA => siroheme (module M00846, partly present):
1) L-Glutamyl-tRNA(Glu) => (S)-4-Amino-5-oxopentanoate. Reaction R04109 (hemA), as in step 2 of module M00121.
2) (S)-4-Amino-5-oxopentanoate => 5-Aminolevulinate. Reaction R02272 (hemL), as in step 3 of module M00121.
3) 5-Aminolevulinate => Porphobilinogen. Reaction R00036 (hemB), as in step 4 of module M00121.
4) Porphobilinogen => Hydroxymethylbilane. Reaction R00084 (hemC), as in step 5 of module M00121.
5) Hydroxymethylbilane => Uroporphyrinogen III. Reaction R03165 (GVT53_15395, GVT53_18075), as in step 6 of module M00121.
6) Uroporphyrinogen III => Precorrin 2. 2 S-Adenosyl-L-methionine + Uroporphyrinogen III <=> 2 S-Adenosyl-L-homocysteine + Precorrin 2 (R03194, EC 2.1.1.107). Catalysed by uroporphyrin-III C-methyltransferase: cobA (GVT53_00395), cobA (GVT53_04735).
7) Precorrin 2 => Sirohydrochlorin. Precorrin 2 + NAD+ <=> Sirohydrochlorin + NADH + H+ (R03947, EC 1.3.1.76). Catalysed by precorrin-2 dehydrogenase: GVT53_19215.
8) Sirohydrochlorin => Siroheme. Reaction R02864. No gene is listed for this step.

NAD biosynthesis, tryptophan => quinolinate => NAD (module M00912, partly present):
1) L-Tryptophan => L-Formylkynurenine. L-Tryptophan + Oxygen <=> L-Formylkynurenine (R00678, EC 1.13.11.11). Catalysed by tryptophan 2,3-dioxygenase: GVT53_15945.
2) L-Formylkynurenine => L-Kynurenine. Reaction R01959. No gene is listed for this step.
3) L-Kynurenine => 3-Hydroxy-L-kynurenine. L-Kynurenine + Oxygen + NADPH + H+ <=> 3-Hydroxy-L-kynurenine + NADP+ + H2O (R01960, EC 1.14.13.9). Catalysed by kynurenine 3-monooxygenase: GVT53_01325.
4) 3-Hydroxy-L-kynurenine => 3-Hydroxyanthranilate. 3-Hydroxy-L-kynurenine + H2O <=> 3-Hydroxyanthranilate + L-Alanine (R02668, EC 3.7.1.3). Catalysed by kynureninase: kynU (GVT53_01275).
5) 3-Hydroxyanthranilate => 2-Amino-3-carboxymuconate semialdehyde. 3-Hydroxyanthranilate + Oxygen <=> 2-Amino-3-carboxymuconate semialdehyde (R02665, EC 1.13.11.6). Catalysed by 3-hydroxyanthranilate 3,4-dioxygenase: GVT53_16145.
6) 2-Amino-3-carboxymuconate semialdehyde => Quinolinate. Quinolinate + H2O <=> 2-Amino-3-carboxymuconate semialdehyde (R04293). Non-enzymatic.
7) Quinolinate => Nicotinate D-ribonucleotide. Nicotinate D-ribonucleotide + Diphosphate + CO2 <=> Quinolinate + 5-Phospho-alpha-D-ribose 1-diphosphate (R03348, EC 2.4.2.19). Catalysed by nicotinate-nucleotide pyrophosphorylase (carboxylating): nadC (GVT53_09010).
8) Nicotinate D-ribonucleotide => Deamino-NAD+. ATP + Nicotinate D-ribonucleotide <=> Diphosphate + Deamino-NAD+ (R03005, EC 2.7.7.18). Catalysed by nicotinate-nucleotide adenylyltransferase: GVT53_18345.
9) Deamino-NAD+ => NAD+. ATP + Deamino-NAD+ + Ammonia <=> AMP + Diphosphate + NAD+ (R00189, EC 6.3.1.5). Catalysed by NAD+ synthase: nadE (GVT53_00575).

De novo pyrimidine biosynthesis, glutamine (+ PRPP) => UMP (module M00051, partly present):
1) L-Glutamine => Carbamoyl phosphate. 2 ATP + L-Glutamine + HCO3- + H2O <=> 2 ADP + Orthophosphate + L-Glutamate + Carbamoyl phosphate (R00575, EC 6.3.5.5). Catalysed by carbamoyl-phosphate synthase large subunit: carB (GVT53_09270); carbamoyl-phosphate synthase small subunit: carA (GVT53_13450).
2) Carbamoyl phosphate => N-Carbamoyl-L-aspartate. Carbamoyl phosphate + L-Aspartate <=> Orthophosphate + N-Carbamoyl-L-aspartate (R01397, EC 2.1.3.2). Catalysed by aspartate carbamoyltransferase catalytic subunit: GVT53_03490.
3) N-Carbamoyl-L-aspartate => (S)-Dihydroorotate. (S)-Dihydroorotate + H2O <=> N-Carbamoyl-L-aspartate (R01993, EC 3.5.2.3). Catalysed by dihydroorotase: GVT53_07095, GVT53_15375.
4) (S)-Dihydroorotate => Orotate. (S)-Dihydroorotate + Quinone <=> Orotate + Hydroquinone (R01868, EC 1.3.5.2). Catalysed by dihydroorotate dehydrogenase: GVT53_11490.
5) Orotate + 5-Phospho-alpha-D-ribose 1-diphosphate => Orotidine 5'-phosphate. Orotidine 5'-phosphate + Diphosphate <=> Orotate + 5-Phospho-alpha-D-ribose 1-diphosphate (R01870, EC 2.4.2.10). Catalysed by orotate phosphoribosyltransferase: GVT53_01465.
6) Orotidine 5'-phosphate => UMP. Orotidine 5'-phosphate <=> UMP + CO2 (R00965, EC 4.1.1.23). Catalysed by orotidine-5'-phosphate decarboxylase: pyrF (GVT53_11810).

Pantothenate biosynthesis, valine/L-aspartate => pantothenate (module M00119, partly present):
1) L-Valine <=> 3-Methyl-2-oxobutanoic acid. L-Valine + 2-Oxoglutarate <=> 3-Methyl-2-oxobutanoic acid + L-Glutamate (R01214, EC 2.6.1.42). Catalysed by branched-chain amino acid aminotransferase: GVT53_06590, GVT53_11725.
2) 3-Methyl-2-oxobutanoic acid => 2-Dehydropantoate. 5,10-Methylenetetrahydrofolate + 3-Methyl-2-oxobutanoic acid + H2O <=> Tetrahydrofolate + 2-Dehydropantoate (R01226, EC 2.1.2.11). Catalysed by 3-methyl-2-oxobutanoate hydroxymethyltransferase: panB (GVT53_08460).
3) 2-Dehydropantoate => (R)-Pantoate. Reaction R02472. No gene is listed for this step.
4) New starting compound: L-Aspartate => beta-Alanine. L-Aspartate <=> beta-Alanine + CO2 (R00489, EC 4.1.1.11). Catalysed by aspartate 1-decarboxylase: GVT53_15785.
5) (R)-Pantoate + beta-Alanine => Pantothenate. ATP + (R)-Pantoate + beta-Alanine <=> AMP + Diphosphate + Pantothenate (R02473, EC 6.3.2.1). Catalysed by pantoate--beta-alanine ligase: GVT53_15780.

Molybdenum cofactor biosynthesis, GTP => molybdenum cofactor (module M00880, partly present):
1) GTP => (8S)-3',8-Cyclo-7,8-dihydroguanosine 5'-triphosphate. GTP + S-Adenosyl-L-methionine + Reduced acceptor <=> (8S)-3',8-Cyclo-7,8-dihydroguanosine 5'-triphosphate + 5'-Deoxyadenosine + L-Methionine + Acceptor (R09394, EC 4.1.99.22). Catalysed by GTP 3',8-cyclase: moaA (GVT53_08350).
2) (8S)-3',8-Cyclo-7,8-dihydroguanosine 5'-triphosphate => Precursor Z. (8S)-3',8-Cyclo-7,8-dihydroguanosine 5'-triphosphate + H2O <=> Precursor Z + Diphosphate (R11372, EC 4.6.1.17). Catalysed by cyclic pyranopterin monophosphate synthase: GVT53_08355.
3) Precursor Z => Molybdopterin. Precursor Z + 2 Thiocarboxy-[sulfur-carrier protein] <=> Molybdopterin + 2 Sulfur-carrier protein (R09395, EC 2.8.1.12). Catalysed by molybdopterin synthase catalytic subunit: GVT53_08360.
4) Molybdopterin => Adenylated molybdopterin. Reaction R09726. No gene is listed for this step.
5) Adenylated molybdopterin => Molybdoenzyme molybdenum cofactor. Adenylated molybdopterin + Molybdate <=> Molybdoenzyme molybdenum cofactor + AMP + H2O (R09735, EC 2.10.1.1). Catalysed by molybdopterin molybdotransferase: GVT53_08345.

Further reactions:
- Thiamin monophosphate => Thiamin diphosphate. ATP + Thiamin monophosphate <=> ADP + Thiamin diphosphate (R00617, EC 2.7.4.16). Catalysed by thiamine-monophosphate kinase: thiL (GVT53_17935).
- 2-Methoxy-6-all-trans-polyprenyl-1,4-benzoquinol => 5-Methoxy-2-methyl-3-(all-trans-polyprenyl)benzene-1,4-diol. S-Adenosyl-L-methionine + 2-Methoxy-6-all-trans-polyprenyl-1,4-benzoquinol <=> S-Adenosyl-L-homocysteine + 5-Methoxy-2-methyl-3-(all-trans-polyprenyl)benzene-1,4-diol (R09737, EC 2.1.1.201). Catalysed by demethylmenaquinone methyltransferase / 2-methoxy-6-polyprenyl-1,4-benzoquinol methylase: ubiE.
- Cob(II)yrinate a,c diamide => Adenosyl cobyrinate a,c diamide. 2 ATP + 2 Cob(II)yrinate a,c diamide + [Reduced NADPH---hemoprotein reductase] <=> 2 Triphosphate + 2 Adenosyl cobyrinate a,c diamide + [Oxidized NADPH---hemoprotein reductase] (R12184, EC 2.5.1.17). Catalysed by cob(I)alamin adenosyltransferase: GVT53_11240.
- Coproporphyrin III => Fe-coproporphyrin III. Fe-coproporphyrin III + 2 H+ <=> Coproporphyrin III + Fe2+ (R11329, EC 4.99.1.9). Catalysed by protoporphyrin/coproporphyrin ferrochelatase: hemH.
- D-Fructose 6-phosphate => D-Mannose 6-phosphate. D-Mannose 6-phosphate <=> D-Fructose 6-phosphate (R00772, EC 5.3.1.8). Catalysed by mannose-6-phosphate isomerase: GVT53_01790.
- UDP-glucose => UDP-glucuronate. UDP-glucose + H2O + 2 NAD+ <=> UDP-glucuronate + 2 NADH + 2 H+ (R00286, EC 1.1.1.22). Catalysed by UDPglucose 6-dehydrogenase: GVT53_05790.
- L-Gulonate => L-Gulono-1,4-lactone. L-Gulono-1,4-lactone + H2O <=> L-Gulonate (R02933, EC 3.1.1.17). Catalysed by gluconolactonase: GVT53_07990, GVT53_12970.
- 2-Oxo-3-hydroxy-4-phosphobutanoate <=> O-Phospho-4-hydroxy-L-threonine. O-Phospho-4-hydroxy-L-threonine + 2-Oxoglutarate <=> 2-Oxo-3-hydroxy-4-phosphobutanoate + L-Glutamate (R05085, EC 2.6.1.52). Catalysed by phosphoserine aminotransferase: serC (GVT53_07195).
- 3-Amino-2-oxopropyl phosphate => Pyridoxine phosphate. 3-Amino-2-oxopropyl phosphate + 1-Deoxy-D-xylulose 5-phosphate <=> Pyridoxine phosphate + Orthophosphate + 2 H2O (R05838, EC 2.6.99.2). Catalysed by pyridoxine 5-phosphate synthase: GVT53_00180.
- Pyridoxine phosphate => Pyridoxal phosphate. Pyridoxine phosphate + Oxygen <=> Hydrogen peroxide + Pyridoxal phosphate (R00278, EC 1.4.3.5). Catalysed by pyridoxamine 5'-phosphate oxidase: pdxH (GVT53_03505).
- Thiamin monophosphate => Thiamine. Thiamin monophosphate + H2O <=> Thiamine + Orthophosphate (R02135, EC 3.1.3.1). Catalysed by alkaline phosphatase: GVT53_02075, GVT53_02080, GVT53_10600, GVT53_19120.
- Pimeloyl-[acyl-carrier protein] => 8-Amino-7-oxononanoate. Pimeloyl-[acyl-carrier protein] + L-Alanine <=> 8-Amino-7-oxononanoate + Acyl-carrier protein + CO2 (R10124, EC 2.3.1.47). Catalysed by 8-amino-7-oxononanoate synthase: GVT53_09680.
- Pimeloyl-CoA => 8-Amino-7-oxononanoate. Pimeloyl-CoA + L-Alanine <=> 8-Amino-7-oxononanoate + CoA + CO2 (R03210, EC 2.3.1.47). Catalysed by 8-amino-7-oxononanoate synthase: GVT53_09680.
- 3-Aminopropanal => beta-Alanine. 3-Aminopropanal + NAD+ + H2O <=> beta-Alanine + NADH + H+ (R00904, EC 1.2.1.3). Catalysed by aldehyde dehydrogenase (NAD+): GVT53_07630.
- gamma-L-Glutamyl-L-cysteine => Glutathione. ATP + gamma-L-Glutamyl-L-cysteine + Glycine <=> ADP + Orthophosphate + Glutathione (R00497, EC 6.3.2.3). Catalysed by glutathione synthase: GVT53_19345.
- Chorismate => 4-Amino-4-deoxychorismate. Chorismate + L-Glutamine <=> 4-Amino-4-deoxychorismate + L-Glutamate (R01716, EC 2.6.1.85). Catalysed by para-aminobenzoate synthetase component I: GVT53_08230.
- Phylloquinol => Vitamin K1 epoxide. Gla protein + Vitamin K1 epoxide + H2O <=> Gla protein precursor + Phylloquinol + CO2 + Oxygen (R05144, EC 4.1.1.90). Catalysed by vitamin K-dependent gamma-carboxylase: GVT53_19070.
- Phylloquinone => Phylloquinol. Phylloquinone + NADH + H+ <=> Phylloquinol + NAD+ (R03816, EC 1.6.5.2). Catalysed by NAD(P)H dehydrogenase (quinone): GVT53_02320, GVT53_04120.
- Heme => Heme O. Heme + H2O + trans,trans-Farnesyl diphosphate <=> Heme O + Diphosphate (R07411, EC 2.5.1.141). Catalysed by heme o synthase: cyoE (GVT53_20785).
- Heme O => Heme A. Heme O + H2O + 2 Acceptor <=> Heme A + 2 Reduced acceptor (R07412, EC 1.17.99.9). Catalysed by heme a synthase: GVT53_11395.
- GTP => 7,8-Dihydroneopterin 3'-triphosphate. GTP + H2O <=> 7,8-Dihydroneopterin 3'-triphosphate + Formate (R00424, EC 3.5.4.16). Catalysed by GTP cyclohydrolase IA: folE.
- 7,8-Dihydroneopterin 3'-triphosphate => 6-Pyruvoyltetrahydropterin. 7,8-Dihydroneopterin 3'-triphosphate <=> 6-Pyruvoyltetrahydropterin + Triphosphate (R04286, EC 4.2.3.12). Catalysed by 6-pyruvoyltetrahydropterin/6-carboxytetrahydropterin synthase: GVT53_01785, GVT53_13895.
- Menaquinol => 2,3-Epoxymenaquinone. 2,3-Epoxymenaquinone + Gla protein + H2O <=> Menaquinol + Gla protein precursor + CO2 + Oxygen (R09991, EC 4.1.1.90). Catalysed by vitamin K-dependent gamma-carboxylase: GVT53_19070.
- Menaquinone => Menaquinol. Menaquinone + H+ + NADH <=> Menaquinol + NAD+ (R02964, EC 1.6.5.2). Catalysed by NAD(P)H dehydrogenase (quinone): GVT53_02320, GVT53_04120.
- NAD+ => NADP+. ATP + NAD+ <=> ADP + NADP+ (R00104, EC 2.7.1.23). Catalysed by NAD+ kinase: GVT53_00190.
- Dihydrofolate <=> Folate. Dihydrofolate + NAD+ <=> Folate + NADH + H+ (R02235, EC 1.5.1.3). Catalysed by dihydrofolate reductase: GVT53_00225.
- Folate => Tetrahydrofolate. Tetrahydrofolate + 2 NAD+ <=> Folate + 2 NADH + 2 H+ (R00937, EC 1.5.1.3). Catalysed by dihydrofolate reductase: GVT53_00225.
- Tetrahydrofolate <=> THF-L-glutamate. ATP + Tetrahydrofolate + L-Glutamate <=> ADP + Orthophosphate + THF-L-glutamate (R00942, EC 6.3.2.17). Catalysed by dihydrofolate synthase / folylpolyglutamate synthase: GVT53_14175.
- Folate => Tetrahydrofolate. Tetrahydrofolate + 2 NADP+ <=> Folate + 2 NADPH + 2 H+ (R00940, EC 1.5.1.3). Catalysed by dihydrofolate reductase: GVT53_00225.
- Dihydrofolate <=> Folate. Dihydrofolate + NADP+ <=> Folate + NADPH + H+ (R02236, EC 1.5.1.3). Catalysed by dihydrofolate reductase: GVT53_00225.
- UDP-glucuronate <=> UDP-D-galacturonate (R01385, EC 5.1.3.6). Catalysed by UDP-glucuronate 4-epimerase: GVT53_05795.
- Enzyme N6-(dihydrolipoyl)lysine <=> Enzyme N6-(lipoyl)lysine. Enzyme N6-(dihydrolipoyl)lysine + NAD+ <=> Enzyme N6-(lipoyl)lysine + NADH + H+ (R07618, EC 1.8.1.4). Catalysed by dihydrolipoyl dehydrogenase: lpdA (GVT53_03385), lpdA (GVT53_08245).
- L-Methionine => S-Adenosyl-L-methionine. Orthophosphate + Diphosphate + S-Adenosyl-L-methionine <=> ATP + L-Methionine + H2O (R00177, EC 2.5.1.6). Catalysed by S-adenosylmethionine synthetase: GVT53_00340.
- Cob(I)alamin => Cobamide coenzyme. ATP + Cob(I)alamin <=> Triphosphate + Cobamide coenzyme (R01492, EC 2.5.1.17). Catalysed by cob(I)alamin adenosyltransferase: GVT53_11240.
- 3-(4-Hydroxyphenyl)pyruvate => Homogentisate. 3-(4-Hydroxyphenyl)pyruvate + Oxygen <=> Homogentisate + CO2 (R02521, EC 1.13.11.27). Catalysed by 4-hydroxyphenylpyruvate dioxygenase: hppD (GVT53_20570).
- L-Cysteine => [Enzyme]-S-sulfanylcysteine. [Enzyme]-cysteine + L-Cysteine <=> [Enzyme]-S-sulfanylcysteine + L-Alanine (R07460, EC 2.8.1.7). Catalysed by cysteine desulfurase: GVT53_08385, GVT53_11150.
- 7,8-Dihydrobiopterin => Tetrahydrobiopterin. Tetrahydrobiopterin + NADP+ <=> 7,8-Dihydrobiopterin + NADPH + H+ (R11765, EC 1.5.1.3). Catalysed by dihydrofolate reductase: GVT53_00225.
- THF-polyglutamate <=> THF-polyglutamate. ATP + THF-polyglutamate(n) + L-Glutamate <=> ADP + Orthophosphate + THF-polyglutamate(n+1) (R04241, EC 6.3.2.17). Catalysed by dihydrofolate synthase / folylpolyglutamate synthase: GVT53_14175.

Modules complete in this genome:
- Adenine ribonucleotide biosynthesis, IMP => ADP,ATP (M00049)
- Pyrimidine ribonucleotide biosynthesis, UMP => UDP/UTP,CDP/CTP (M00052)
- C1-unit interconversion, prokaryotes (M00140)
- Coenzyme A biosynthesis, pantothenate => CoA (M00120)
- Heme biosynthesis, plants and bacteria, glutamate => heme (M00121)
- Lipoic acid biosynthesis, plants and bacteria, octanoyl-ACP => dihydrolipoyl-E2/H (M00881)
